Folate biosynthesis in Streptococcus pneumoniae (strain JJA)
Subsystem of Path2Models BMID000000140456, a genome-scale metabolic model of Streptococcus pneumoniae (strain JJA). It holds 22 reactions and 16 genes.
The model assigns no subsystems; reactions are grouped by the KEGG pathway of their KEGG reaction, so a group may be only a fragment of its pathway. Arrows are two-way because the pipeline did not curate directions.

1. dihydrofolate:NAD+ oxidoreductase, EC 1.5.1.3
   H(+) + NADH(2-) + folate ⇌ dihydrofolate(2-) + NAD(+)  (intracellular)
   Genes: SPJ_1477

2. 5,6,7,8-tetrahydrofolate:NAD+ oxidoreductase, EC 1.5.1.3
   H(+) + NADH(2-) + dihydrofolate(2-) ⇌ (6S)-5,6,7,8-tetrahydrofolate + NAD(+)  (intracellular)
   Genes: SPJ_1477

3. 5,6,7,8-tetrahydrofolate:NAD+ oxidoreductase, EC 1.5.1.3
   2 H(+) + 2 NADH(2-) + folate ⇌ (6S)-5,6,7,8-tetrahydrofolate + 2 NAD(+)  (intracellular)
   Genes: SPJ_1477

4. 5,6,7,8-tetrahydrofolate:NADP+ oxidoreductase, EC 1.5.1.3
   H(+) + dihydrofolate(2-) + NADPH ⇌ NADP(+) + (6S)-5,6,7,8-tetrahydrofolate  (intracellular)
   Genes: SPJ_1477 or MetaCyc_GI12_1447_MONOMER

5. dihydrofolate:NADP+ oxidoreductase, EC 1.5.1.3
   H(+) + NADPH + folate ⇌ dihydrofolate(2-) + NADP(+)  (intracellular)
   Genes: SPJ_1477

6. 7,8-dihydropteroate:L-glutamate ligase (ADP-forming), EC 6.3.2.12, 6.3.2.17
   H(+) + dihydrofolate(2-) + ADP + phosphate ⇌ ATP + L-glutamate + 7,8-dihydropteroate  (intracellular)
   Genes: SPJ_0209 or SPJ_0299 or MetaCyc_GI12_292_MONOMER

7. 2-amino-4-hydroxy-6-hydroxymethyl-7,8-dihydropteridine-diphosphate:4-aminobenzoate 2-amino-4-hydroxydihydropteridine-6-methenyltransferase, EC 2.5.1.15
   2-Amino-4-hydroxy-6-hydroxymethyl-7,8-dihydropteridine diphosphate + 4-aminobenzoate ⇌ diphosphate(3-) + 7,8-dihydropteroate  (intracellular)
   Genes: SPJ_0298 or MetaCyc_GI12_291_MONOMER

8. 2-amino-4-hydroxy-6-hydroxymethyl-7,8-dihydropteridine:4-aminobenzoate 2-amino-4-hydroxydihydropteridine-6-methenyltransferase, EC 2.5.1.15
   H2O + 7,8-dihydropteroate ⇌ 4-aminobenzoate + 2-amino-6-(hydroxymethyl)-7,8-dihydropteridin-4-ol  (intracellular)
   Genes: SPJ_0298

9. ATP:2-amino-4-hydroxy-6-hydroxymethyl-7,8-dihydropteridine 6'-pyrophosphotransferase, EC 2.7.6.3
   H(+) + 2-Amino-4-hydroxy-6-hydroxymethyl-7,8-dihydropteridine diphosphate + AMP ⇌ ATP + 2-amino-6-(hydroxymethyl)-7,8-dihydropteridin-4-ol  (intracellular)
   Genes: SPJ_0301 or MetaCyc_GI12_294_MONOMER

10. 2-amino-4-hydroxy-6-(D-erythro-1,2,3-trihydroxypropyl)-7,8-dihydropteridine glycolaldehyde-lyase, EC 4.1.2.25
   7,8-dihydroneopterin ⇌ glycolaldehyde + 2-amino-6-(hydroxymethyl)-7,8-dihydropteridin-4-ol  (intracellular)
   Genes: SPJ_0301 or MetaCyc_GI12_294_MONOMER

11. 4-amino-4-deoxychorismate pyruvate-lyase, EC 4.1.3.38
   H(+) + pyruvate + 4-aminobenzoate ⇌ 4-amino-4-deoxychorismate(1-)  (intracellular)
   Genes: SPJ_0615

12. chorismate:L-glutamine aminotransferase, EC 2.6.1.85
   chorismate(2-) + L-glutamine zwitterion ⇌ 4-amino-4-deoxychorismate(1-) + L-glutamate  (intracellular)
   Genes: SPJ_0615 or MetaCyc_GI12_1339_MONOMER or MetaCyc_GI12_2059_MONOMER or MetaCyc_GI12_1693_MONOMER

13. Tetrahydrofolyl-[Glu](n):L-glutamate gamma-ligase (ADP-forming), EC 6.3.2.17
   Tetrahydrofolyl-[Glu](n) + ATP + L-glutamate ⇌ Tetrahydrofolyl-[Glu](n) + ADP + phosphate  (intracellular)
   Genes: SPJ_0209 or SPJ_0299

14. Tetrahydrofolate:L-glutamate gamma-ligase (ADP-forming), EC 6.3.2.17
   ATP + (6S)-5,6,7,8-tetrahydrofolate + L-glutamate ⇌ a tetrahydrofolate-glutamate + ADP + phosphate  (intracellular)
   Genes: SPJ_0209 or SPJ_0299

15. R04638, EC 3.6.1.-, 3.6.1.n4
   H2O + 7,8-dihydroneopterin 3'-triphosphate(4-) ⇌ H(+) + diphosphate(3-) + 7,8-dihydroneopterin 3'-phosphate(2-)  (intracellular)

16. R04621, EC 3.6.1.-
   phosphate + 7,8-dihydroneopterin ⇌ 7,8-dihydroneopterin 3'-phosphate(2-) + H2O  (intracellular)

17. 5,6,7,8-tetrahydrofolate:NADP+ oxidoreductase, EC 1.5.1.3
   2 H(+) + 2 NADPH + folate ⇌ 2 NADP(+) + (6S)-5,6,7,8-tetrahydrofolate  (intracellular)
   Genes: SPJ_1477

18. 7-aminomethyl-7-carbaguanine:NADP+ oxidoreductase, EC 1.7.1.13
   3 H(+) + 7-cyano-7-deazaguanine + 2 NADPH ⇌ 7-ammoniomethyl-7-deazaguanine + 2 NADP(+)  (intracellular)
   Genes: SPJ_1674 or MetaCyc_GI12_1643_MONOMER

19. 2-Amino-4-hydroxy-6-(erythro-1,2,3-trihydroxypropyl) dihydropteridine triphosphate hydrolase, EC 3.5.4.16
   H(+) + H2O + 7,8-dihydroneopterin 3'-triphosphate(4-) ⇌ 2,5-Diamino-6-(5'-triphosphoryl-3',4'-trihydroxy-2'-oxopentyl)- amino-4-oxopyrimidine  (intracellular)
   Genes: SPJ_0300

20. 2,5-Diaminopyrimidine nucleoside triphosphate mutase, EC 3.5.4.16
   H(+) + triaminopyrimidine triphosphate ⇌ 2,5-Diamino-6-(5'-triphosphoryl-3',4'-trihydroxy-2'-oxopentyl)- amino-4-oxopyrimidine  (intracellular)
   Genes: SPJ_0300

21. GTP 8,9-hydrolase, EC 3.5.4.16
   H(+) + H2O + GTP ⇌ Formamidopyrimidine nucleoside triphosphate  (intracellular)
   Genes: SPJ_0300

22. formamidopyrimidine nucleoside triphosphate amidohydrolase, EC 3.5.4.16
   H2O + Formamidopyrimidine nucleoside triphosphate ⇌ 2 H(+) + formate + triaminopyrimidine triphosphate  (intracellular)
   Genes: SPJ_0300

Genes: SPJ_1477, MetaCyc_GI12_1447_MONOMER, SPJ_0615, MetaCyc_GI12_1339_MONOMER, MetaCyc_GI12_2059_MONOMER, MetaCyc_GI12_1693_MONOMER, SPJ_0209, SPJ_0299, MetaCyc_GI12_292_MONOMER, SPJ_0298, MetaCyc_GI12_291_MONOMER, SPJ_0301, MetaCyc_GI12_294_MONOMER, SPJ_0300, SPJ_1674, MetaCyc_GI12_1643_MONOMER